# Cardiolipin Biosynthesis CL(a-15:0/a-15:0/i-17:0/23:0) (SMP0414264)

Organism: Mus musculus
Category: Metabolite Pathway / Metabolic

## Description
Cardiolipin (CL) is an important component of the inner mitochondrial membrane where it constitutes about 20% of the total lipid composition. It is essential for the optimal function of numerous enzymes that are involved in mitochondrial energy metabolism (Wikipedia). Cardiolipin biosynthesis occurs mainly in the mitochondria, but there also exists an alternative synthesis route for CDP-diacylglycerol that takes place in the endoplasmic reticulum. This second route may supplement this pathway. All membrane-localized enzymes are coloured dark green in the image. First, dihydroxyacetone phosphate (or glycerone phosphate) from glycolysis is used by the cytosolic enzyme glycerol-3-phosphate dehydrogenase [NAD(+)] to synthesize sn-glycerol 3-phosphate. Second, the mitochondrial outer membrane enzyme glycerol-3-phosphate acyltransferase esterifies an acyl-group to the sn-1 position of sn-glycerol 3-phosphate to form 1-acyl-sn-glycerol 3-phosphate (lysophosphatidic acid or LPA). Third, the enzyme 1-acyl-sn-glycerol-3-phosphate acyltransferase converts LPA into phosphatidic acid (PA or 1,2-diacyl-sn-glycerol 3-phosphate) by esterifying an acyl-group to the sn-2 position of the glycerol backbone. PA is then transferred to the inner mitochondrial membrane to continue cardiolipin synthesis. Fourth, magnesium-dependent phosphatidate cytidylyltransferase catalyzes the conversion of PA into CDP-diacylglycerol. Fifth, CDP-diacylglycerol--glycerol-3-phosphate 3-phosphatidyltransferase synthesizes phosphatidylglycerophosphate (PGP). Sixth, phosphatidylglycerophosphatase and protein-tyrosine phosphatase dephosphorylates PGP to form phosphatidylglycerol (PG). Last, cardiolipin synthase catalyzes the synthesis of cardiolipin by transferring a phosphatidyl group from a second CDP-diacylglycerol to PG. It requires a divalent metal cation cofactor.

## Reactions among these elements
1. Dihydroxyacetone phosphate + NADH => Glycerol 3-phosphate + NAD; catalyst: Glycerol-3-phosphate dehydrogenase [NAD(+)], cytoplasmic (Gpd1)

## Proteins
Glycerol-3-phosphate dehydrogenase [NAD(+)], cytoplasmic (Gpd1, P13707); Glycerol-3-phosphate dehydrogenase [NAD(+)], cytoplasmic (Gpd1, Q5DTS5); 1-Acyl-sn-glycerol-3-phosphate acyltransferase epsilon (Agpat5, Q9D1E8); 1-acyl-sn-glycerol-3-phosphate acyltransferase epsilon (Agpat5, Q8CGN6); Phosphatidate cytidylyltransferase 2 (Cds2, Q99L43); Phosphatidate cytidylyltransferase 2 (Cds2, Q6NSU1); CDP-diacylglycerol--glycerol-3-phosphate 3-phosphatidyltransferase, mitochondrial (Pgs1, Q8BHF7); CDP-diacylglycerol--glycerol-3-phosphate 3-phosphatidyltransferase, mitochondrial (Pgs1, Q8R4R7); Phosphatidylglycerophosphatase and protein-tyrosine phosphatase 1 (Ptpmt1, Q66GT5); Phosphatidylglycerophosphatase and protein-tyrosine phosphatase 1 (Ptpmt1, Q9D622); Glycerol-3-phosphate acyltransferase; Cardiolipin synthase

## Genes in the diagram
Gpam, Crls1

## Metabolites
Anteisopentadecanoyl-CoA; CDP-DG(a-15:0/a-15:0); Coenzyme A; Cytidine monophosphate; Cytidine triphosphate; Dihydroxyacetone phosphate; Glycerol 3-phosphate; Hydrogen Ion; NAD; NADH; PG(16:0/16:0); Phosphate; Pyrophosphate; Water

## References
PMID 3027100, PMID 3755721, PMID 3015943, PMID 1721057, PMID 16682971, PMID 16141072